Transport, Inner Membrane in an organism or community that the file does not name (part 1 of 2)
Subsystem of lane821s003038_bin.1.o (franciscozorrilla/soil_auxo), a genome-scale metabolic model of an organism or community that the file does not name. It holds 123 reactions and 92 genes.
The model file names no subsystems; reactions are grouped by the subsystem or pathway that their identifiers have in BiGG, VMH, KEGG or MetaCyc, so a group may be only a fragment of its pathway.

reaction | equation | compartment | EC | gene rule | PMID
1,2 diacylglycerol transport via flipping (periplasm to cytoplasm, n-C12:0) | 1,2-Diacyl-sn-glycerol (didodecanoyl, n-C12:0) [periplasm] => 1,2-Diacyl-sn-glycerol (didodecanoyl, n-C12:0) [cytosol] | several | - | - | -
1,2 diacylglycerol transport via flipping (periplasm to cytoplasm, n-C14:0) | 1,2-Diacyl-sn-glycerol (ditetradecanoyl, n-C14:0) [periplasm] => 1,2-Diacyl-sn-glycerol (ditetradecanoyl, n-C14:0) [cytosol] | several | - | - | -
1,2 diacylglycerol transport via flipping (periplasm to cytoplasm, n-C16:1) | 1,2-Diacyl-sn-glycerol (dihexadec-9-enoyl, n-C16:1) [periplasm] => 1,2-Diacyl-sn-glycerol (dihexadec-9-enoyl, n-C16:1) [cytosol] | several | - | - | -
1,2 diacylglycerol transport via flipping (periplasm to cytoplasm, n-C18:0) | 1,2-Diacyl-sn-glycerol (dioctadecanoyl, n-C18:0) [periplasm] => 1,2-Diacyl-sn-glycerol (dioctadecanoyl, n-C18:0) [cytosol] | several | - | - | -
1,2 diacylglycerol transport via flipping (periplasm to cytoplasm, n-C18:1) | 1,2-Diacyl-sn-glycerol (dioctadec-11-enoyl, n-C18:1) [periplasm] => 1,2-Diacyl-sn-glycerol (dioctadec-11-enoyl, n-C18:1) [cytosol] | several | - | - | -
1,4-alpha-D-glucan transport via ABC system (periplasm) | 1,4-alpha-D-glucan [periplasm] + ATP [cytosol] + H2O [cytosol] => 1,4-alpha-D-glucan [cytosol] + ADP [cytosol] + H+ [cytosol] + Phosphate [cytosol] | several | - | k141_98_flag_0_multi_1955_0000_len_72914_10 | -
2 5 diketo D gluconate transport via proton symport  reversible  periplasm | 2,5-diketo-D-gluconate [periplasm] + H+ [periplasm] => 2,5-diketo-D-gluconate [cytosol] + H+ [cytosol] | several | - | - | -
2-Acyl-sn-glycero-3-phosphatidate (n-C14:1) transporter via facilitated diffusion (periplasm) | 2-tetradec-7-enoyl-sn-glycerol 3-phosphate [periplasm] => 2-tetradec-7-enoyl-sn-glycerol 3-phosphate [cytosol] | several | - | - | -
2-Acyl-sn-glycero-3-phosphoethanolamine (n-C12:0) transporter via facilitated diffusion (periplasm) | 2-Acyl-sn-glycero-3-phosphoethanolamine (n-C12:0) [periplasm] => 2-Acyl-sn-glycero-3-phosphoethanolamine (n-C12:0) [cytosol] | several | - | - | -
2-Acyl-sn-glycero-3-phosphoethanolamine (n-C14:1) transporter via facilitated diffusion (periplasm) | 2-Acyl-sn-glycero-3-phosphoethanolamine (n-C14:1) [periplasm] => 2-Acyl-sn-glycero-3-phosphoethanolamine (n-C14:1) [cytosol] | several | - | - | -
2-Acyl-sn-glycero-3-phosphoethanolamine (n-C16:1) transporter via facilitated diffusion (periplasm) | 2-Acyl-sn-glycero-3-phosphoethanolamine (n-C16:1) [periplasm] => 2-Acyl-sn-glycero-3-phosphoethanolamine (n-C16:1) [cytosol] | several | - | - | -
2-Acyl-sn-glycero-3-phosphoglycerol (n-C12:0) transporter via facilitated diffusion (periplasm) | 2-Acyl-sn-glycero-3-phosphoglycerol (n-C12:0) [periplasm] => 2-Acyl-sn-glycero-3-phosphoglycerol (n-C12:0) [cytosol] | several | - | - | -
2-Acyl-sn-glycero-3-phosphoglycerol (n-C14:0) transporter via facilitated diffusion (periplasm) | 2-Acyl-sn-glycero-3-phosphoglycerol (n-C14:0) [periplasm] => 2-Acyl-sn-glycero-3-phosphoglycerol (n-C14:0) [cytosol] | several | - | - | -
2-Acyl-sn-glycero-3-phosphoglycerol (n-C16:0) transporter via facilitated diffusion (periplasm) | 2-Acyl-sn-glycero-3-phosphoglycerol (n-C16:0) [periplasm] => 2-Acyl-sn-glycero-3-phosphoglycerol (n-C16:0) [cytosol] | several | - | - | -
2-Acyl-sn-glycero-3-phosphoglycerol (n-C18:0) transporter via facilitated diffusion (periplasm) | 2-Acyl-sn-glycero-3-phosphoglycerol (n-C18:0) [periplasm] => 2-Acyl-sn-glycero-3-phosphoglycerol (n-C18:0) [cytosol] | several | - | - | -
2-Acyl-sn-glycero-3-phosphoglycerol (n-C18:1) transporter via facilitated diffusion (periplasm) | 2-Acyl-sn-glycero-3-phosphoglycerol (n-C18:1) [periplasm] => 2-Acyl-sn-glycero-3-phosphoglycerol (n-C18:1) [cytosol] | several | - | - | -
N-Acetyl-D-glucosamine transport via PEP:Pyr PTS  (periplasm) | N-Acetyl-D-glucosamine [periplasm] + Phosphoenolpyruvate [cytosol] => N-Acetyl-D-glucosamine 6-phosphate [cytosol] + Pyruvate [cytosol] | several | - | k141_53_flag_0_multi_1291_8251_len_177249_102 | -
D-alanyl-D-alanine (DalaDala) transport via ABC system (periplasm) | D-Alanyl-D-alanine [periplasm] + ATP [cytosol] + H2O [cytosol] => ADP [cytosol] + D-Alanyl-D-alanine [cytosol] + H+ [cytosol] + Phosphate [cytosol] | several | - | k141_201_flag_0_multi_1844_3512_len_431985_273 or (k141_201_flag_0_multi_1844_3512_len_431985_274 and k141_201_flag_0_multi_1844_3512_len_431985_275 and k141_201_flag_0_multi_1844_3512_len_431985_277 and k141_325_flag_0_multi_1538_4822_len_71425_6) or (k141_201_flag_0_multi_1844_3512_len_431985_273 and k141_201_flag_0_multi_1844_3512_len_431985_274 and k141_201_flag_0_multi_1844_3512_len_431985_275 and k141_201_flag_0_multi_1844_3512_len_431985_277 and k141_414_flag_0_multi_1567_5339_len_147642_68) | -
L-alanine transport via ABC system (periplasm) | L-Alanine [periplasm] + ATP [cytosol] + H2O [cytosol] => ADP [cytosol] + L-Alanine [cytosol] + H+ [cytosol] + Phosphate [cytosol] | several | - | (k141_105_flag_0_multi_1470_8008_len_227983_70 and k141_53_flag_0_multi_1291_8251_len_177249_92 and k141_53_flag_0_multi_1291_8251_len_177249_94) or (k141_105_flag_0_multi_1470_8008_len_227983_70 and k141_105_flag_0_multi_1470_8008_len_227983_72 and k141_53_flag_0_multi_1291_8251_len_177249_92 and k141_53_flag_0_multi_1291_8251_len_177249_94) or (k141_105_flag_0_multi_1470_8008_len_227983_70 and k141_53_flag_0_multi_1291_8251_len_177249_91 and k141_53_flag_0_multi_1291_8251_len_177249_92 and k141_53_flag_0_multi_1291_8251_len_177249_94) | -
L-alanine transport in via proton symport (periplasm) | L-Alanine [periplasm] + H+ [periplasm] => L-Alanine [cytosol] + H+ [cytosol] | several | - | k141_98_flag_0_multi_1955_0000_len_72914_17 or k141_98_flag_0_multi_1955_0000_len_72914_18 | -
L-arabinose transport via proton antiport (periplasm) | L-Arabinose [cytosol] + H+ [periplasm] => L-Arabinose [periplasm] + H+ [cytosol] | several | - | k141_360_flag_0_multi_1426_8795_len_142106_138 or k141_88_flag_0_multi_2576_9074_len_10312_8 | -
L-arginine transport via ABC system (periplasm) | L-Arginine [periplasm] + ATP [cytosol] + H2O [cytosol] => ADP [cytosol] + L-Arginine [cytosol] + H+ [cytosol] + Phosphate [cytosol] | several | 3.6.3.21 | k141_205_flag_0_multi_1593_2100_len_109631_90 | -
Aspartate transport via proton symport (2 H) (periplasm) | L-Aspartate [periplasm] + 2 H+ [periplasm] => L-Aspartate [cytosol] + 2 H+ [cytosol] | several | - | k141_236_flag_0_multi_1863_0730_len_142823_71 | -
Succinate:aspartate antiporter (periplasm) | L-Aspartate [periplasm] + Succinate [cytosol] <=> L-Aspartate [cytosol] + Succinate [periplasm] | several | - | - | -
Succinate transport via proton symport (2 H) (periplasm) | 2 H+ [periplasm] + Succinate [periplasm] => 2 H+ [cytosol] + Succinate [cytosol] | several | - | k141_236_flag_0_multi_1863_0730_len_142823_71 | -
L-aspartate transport in via proton symport (periplasm) | L-Aspartate [periplasm] + H+ [periplasm] => L-Aspartate [cytosol] + H+ [cytosol] | several | - | k141_42_flag_0_multi_1564_8772_len_2128_3 | -
Beta-alanine transport in via proton symport (periplasm) | Beta-Alanine [periplasm] + H+ [periplasm] => Beta-Alanine [cytosol] + H+ [cytosol] | several | - | k141_98_flag_0_multi_1955_0000_len_72914_17 or k141_98_flag_0_multi_1955_0000_len_72914_18 | -
Cadmium (Cd+2) transport out via proton antiport (periplasm) | Cadmium [cytosol] + H+ [periplasm] + Potassium [periplasm] => Cadmium [periplasm] + H+ [cytosol] + Potassium [cytosol] | several | - | k141_27_flag_0_multi_2193_0726_len_9664_7 or k141_301_flag_0_multi_1972_0000_len_74453_25 or (k141_27_flag_0_multi_2193_0726_len_9664_7 and k141_301_flag_0_multi_1972_0000_len_74453_25) | -
Cellobiose transport via PEPPyr PTS | Cellobiose [extracellular space] + Phosphoenolpyruvate [cytosol] => 6-Phospho-beta-D-glucosyl-(1,4)-D-glucose [cytosol] + Pyruvate [cytosol] | several | - | (k141_266_flag_0_multi_1575_1146_len_89080_48 and k141_266_flag_0_multi_1575_1146_len_89080_49) or (k141_241_flag_0_multi_1404_4439_len_60730_21 and k141_266_flag_0_multi_1575_1146_len_89080_48 and k141_266_flag_0_multi_1575_1146_len_89080_49) or (k141_160_flag_0_multi_1425_8903_len_247029_229 and k141_160_flag_0_multi_1425_8903_len_247029_231 and k141_241_flag_0_multi_1404_4439_len_60730_21 and k141_266_flag_0_multi_1575_1146_len_89080_48 and k141_266_flag_0_multi_1575_1146_len_89080_49) | -
L-Cysteinylglycine (Cys-Gly) transport via ABC system (periplasm) | ATP [cytosol] + Cys Gly [periplasm] + H2O [cytosol] => ADP [cytosol] + Cys Gly [cytosol] + H+ [cytosol] + Phosphate [cytosol] | several | - | (k141_201_flag_0_multi_1844_3512_len_431985_274 and k141_201_flag_0_multi_1844_3512_len_431985_275 and k141_201_flag_0_multi_1844_3512_len_431985_277 and k141_325_flag_0_multi_1538_4822_len_71425_6) or (k141_201_flag_0_multi_1844_3512_len_431985_273 and k141_201_flag_0_multi_1844_3512_len_431985_274 and k141_201_flag_0_multi_1844_3512_len_431985_275 and k141_201_flag_0_multi_1844_3512_len_431985_277 and k141_414_flag_0_multi_1567_5339_len_147642_68) | -
Choline transport via ABC system (periplasm) | ATP [cytosol] + Choline [periplasm] + H2O [cytosol] => ADP [cytosol] + Choline [cytosol] + H+ [cytosol] + Phosphate [cytosol] | several | - | k141_414_flag_0_multi_1567_5339_len_147642_42 | -
Cinnamic acid transport  diffusion  periplasm | Trans-Cinnamate [cytosol] <=> Trans-Cinnamate [periplasm] | several | - | - | -
CO2 transporter via diffusion (periplasm) | CO2 [periplasm] <=> CO2 [cytosol] | several | - | none (spontaneous) | -
Cobalt transport out via proton antiporter (periplasm) | Co2+ [cytosol] + H+ [periplasm] + Potassium [periplasm] => Co2+ [periplasm] + H+ [cytosol] + Potassium [cytosol] | several | - | k141_27_flag_0_multi_2193_0726_len_9664_7 or k141_301_flag_0_multi_1972_0000_len_74453_25 or (k141_27_flag_0_multi_2193_0726_len_9664_7 and k141_301_flag_0_multi_1972_0000_len_74453_25) | -
Copper transport via ABC system (periplasm) | ATP [cytosol] + Copper [periplasm] + H2O [cytosol] => ADP [cytosol] + Copper [cytosol] + H+ [cytosol] + Phosphate [cytosol] | several | 3.6.3.4 | k141_414_flag_0_multi_1567_5339_len_147642_43 | -
L-cysteine export via ABC system (cytoplasm to periplasm) | ATP [cytosol] + L-Cysteine [cytosol] + H2O [cytosol] => ADP [cytosol] + L-Cysteine [periplasm] + H+ [cytosol] + Phosphate [cytosol] | several | 3.6.3.21 | k141_205_flag_0_multi_1593_2100_len_109631_27 and k141_205_flag_0_multi_1593_2100_len_109631_28 | -
L-cysteine export via facilitated transport | L-Cysteine [cytosol] => L-Cysteine [periplasm] | several | - | k141_310_flag_0_multi_1765_4519_len_111911_43 | -
D-alanine transport in via proton symport (periplasm) | D-Alanine [periplasm] + H+ [periplasm] => D-Alanine [cytosol] + H+ [cytosol] | several | - | k141_98_flag_0_multi_1955_0000_len_72914_17 or k141_98_flag_0_multi_1955_0000_len_72914_18 | -
D-serine transport in via proton symport (periplasm) | H+ [periplasm] + D-Serine [periplasm] => H+ [cytosol] + D-Serine [cytosol] | several | - | k141_98_flag_0_multi_1955_0000_len_72914_17 or k141_98_flag_0_multi_1955_0000_len_72914_18 | -
Iron(II) transport out via antiport (periplasm) | Fe2+ [cytosol] + H+ [periplasm] + Potassium [periplasm] => Fe2+ [periplasm] + H+ [cytosol] + Potassium [cytosol] | several | - | k141_27_flag_0_multi_2193_0726_len_9664_7 or k141_301_flag_0_multi_1972_0000_len_74453_25 or (k141_27_flag_0_multi_2193_0726_len_9664_7 and k141_301_flag_0_multi_1972_0000_len_74453_25) | -
Fructoselysine transport via proton symport (periplasm) | Fructoselysine [periplasm] + H+ [periplasm] => Fructoselysine [cytosol] + H+ [cytosol] | several | - | k141_94_flag_1_multi_1672_5449_len_44232_22 | -
Fructose transport via PEP:Pyr PTS (f6p generating) (periplasm) | D-Fructose [periplasm] + Phosphoenolpyruvate [cytosol] => D-Fructose 6-phosphate [cytosol] + Pyruvate [cytosol] | several | - | k141_281_flag_0_multi_1355_9911_len_16353_14 or k141_281_flag_0_multi_1355_9911_len_16353_15 | -
Fumarate transport via proton symport (2 H) (periplasm) | Fumarate [periplasm] + 2 H+ [periplasm] => Fumarate [cytosol] + 2 H+ [cytosol] | several | - | k141_236_flag_0_multi_1863_0730_len_142823_71 | -
L-galactonate transport via proton symport (periplasm) | L-Galactonate [periplasm] + H+ [periplasm] => L-Galactonate [cytosol] + H+ [cytosol] | several | - | k141_180_flag_0_multi_1772_8822_len_38210_14 or k141_53_flag_0_multi_1291_8251_len_177249_11 | -
D-galactarte transport via proton symport, reversible (periplasm) | D-Galactarate [periplasm] + H+ [periplasm] => D-Galactarate [cytosol] + H+ [cytosol] | several | - | k141_180_flag_0_multi_1772_8822_len_38210_14 or k141_414_flag_0_multi_1567_5339_len_147642_141 | -
D-galactose transport via ABC system (periplasm) | ATP [cytosol] + D-Galactose [periplasm] + H2O [cytosol] => ADP [cytosol] + D-Galactose [cytosol] + H+ [cytosol] + Phosphate [cytosol] | several | 3.6.3.17 | k141_160_flag_0_multi_1425_8903_len_247029_192 or k141_236_flag_0_multi_1863_0730_len_142823_103 or k141_414_flag_0_multi_1567_5339_len_147642_43 | -
D-gluconate transport via proton symport, reversible (periplasm) | D-Gluconate [periplasm] + H+ [periplasm] => D-Gluconate [cytosol] + H+ [cytosol] | several | - | k141_284_flag_0_multi_1343_7267_len_264416_209 | -
D-glucarate transport via proton symport, reversible (periplasm) | D-Glucarate [periplasm] + H+ [periplasm] => D-Glucarate [cytosol] + H+ [cytosol] | several | - | k141_180_flag_0_multi_1772_8822_len_38210_14 or k141_414_flag_0_multi_1567_5339_len_147642_141 | -
D-glucuronate transport via proton symport, reversible (periplasm) | D-Glucuronate [periplasm] + H+ [periplasm] => D-Glucuronate [cytosol] + H+ [cytosol] | several | - | k141_186_flag_0_multi_1909_8040_len_117031_52 | -
L-glutamine transport via ABC system (periplasm) | ATP [cytosol] + L-Glutamine [periplasm] + H2O [cytosol] => ADP [cytosol] + L-Glutamine [cytosol] + H+ [cytosol] + Phosphate [cytosol] | several | 3.6.3.21 | (k141_406_flag_0_multi_1880_9444_len_42908_19 and k141_98_flag_0_multi_1955_0000_len_72914_4 and k141_98_flag_0_multi_1955_0000_len_72914_5) or (k141_406_flag_0_multi_1880_9444_len_42908_28 and k141_98_flag_0_multi_1955_0000_len_72914_4 and k141_98_flag_0_multi_1955_0000_len_72914_5) or (k141_98_flag_0_multi_1955_0000_len_72914_4 and k141_98_flag_0_multi_1955_0000_len_72914_5 and k141_98_flag_0_multi_1955_0000_len_72914_6) | -
L-glutamate transport via proton symport, reversible (periplasm) | L-Glutamate [periplasm] + H+ [periplasm] => L-Glutamate [cytosol] + H+ [cytosol] | several | - | k141_42_flag_0_multi_1564_8772_len_2128_3 | -
4-aminobutyrate/glutamate antiport (periplasm) | 4-Aminobutanoate [cytosol] + L-Glutamate [periplasm] <=> 4-Aminobutanoate [periplasm] + L-Glutamate [cytosol] | several | - | - | -
4-aminobutyrate transport in via proton symport (periplasm) | 4-Aminobutanoate [periplasm] + H+ [periplasm] => 4-Aminobutanoate [cytosol] + H+ [cytosol] | several | - | k141_414_flag_0_multi_1567_5339_len_147642_96 | -
D-glycerate transport via proton symport, reversible (periplasm) | (R)-Glycerate [periplasm] + H+ [periplasm] => (R)-Glycerate [cytosol] + H+ [cytosol] | several | - | k141_180_flag_0_multi_1772_8822_len_38210_14 or k141_414_flag_0_multi_1567_5339_len_147642_141 | -
Glycerol transport via channel (periplasm) | Glycerol [cytosol] <=> Glycerol [periplasm] | several | - | none (spontaneous) | -
Glycine transport in via proton symport (periplasm) | Glycine [periplasm] + H+ [periplasm] => Glycine [cytosol] + H+ [cytosol] | several | - | k141_98_flag_0_multi_1955_0000_len_72914_17 or k141_98_flag_0_multi_1955_0000_len_72914_18 | -
Guanine transport in via proton symport (periplasm) | Guanine [periplasm] + H+ [periplasm] => Guanine [cytosol] + H+ [cytosol] | several | - | k141_400_flag_1_multi_1331_2987_len_45690_11 | -
Guanine transport via diffusion (periplasm) | Guanine [periplasm] <=> Guanine [cytosol] | several | - | - | -
H2O transport via diffusion (periplasm) | H2O [periplasm] <=> H2O [cytosol] | several | - | none (spontaneous) | -
Hypoxanthine transport in via proton symport (periplasm) | H+ [periplasm] + Hypoxanthine [periplasm] => H+ [cytosol] + Hypoxanthine [cytosol] | several | - | k141_400_flag_1_multi_1331_2987_len_45690_11 | -
Hypoxanthine transport (periplasm) | Hypoxanthine [periplasm] <=> Hypoxanthine [cytosol] | several | - | - | -
L-isoleucine transport via ABC system (periplasm) | ATP [cytosol] + H2O [cytosol] + L-Isoleucine [periplasm] => ADP [cytosol] + H+ [cytosol] + L-Isoleucine [cytosol] + Phosphate [cytosol] | several | - | (k141_105_flag_0_multi_1470_8008_len_227983_70 and k141_53_flag_0_multi_1291_8251_len_177249_92 and k141_53_flag_0_multi_1291_8251_len_177249_94) or (k141_105_flag_0_multi_1470_8008_len_227983_74 and k141_53_flag_0_multi_1291_8251_len_177249_92 and k141_53_flag_0_multi_1291_8251_len_177249_93) or (k141_105_flag_0_multi_1470_8008_len_227983_70 and k141_105_flag_0_multi_1470_8008_len_227983_72 and k141_53_flag_0_multi_1291_8251_len_177249_92 and k141_53_flag_0_multi_1291_8251_len_177249_94) or (k141_105_flag_0_multi_1470_8008_len_227983_70 and k141_53_flag_0_multi_1291_8251_len_177249_91 and k141_53_flag_0_multi_1291_8251_len_177249_92 and k141_53_flag_0_multi_1291_8251_len_177249_94) or (k141_105_flag_0_multi_1470_8008_len_227983_72 and k141_53_flag_0_multi_1291_8251_len_177249_92 and k141_53_flag_0_multi_1291_8251_len_177249_93 and k141_53_flag_0_multi_1291_8251_len_177249_94) | -
D-Malate transport via proton symport (2 H) (periplasm) | 2 H+ [periplasm] + D-Malate [periplasm] => 2 H+ [cytosol] + D-Malate [cytosol] | several | - | k141_236_flag_0_multi_1863_0730_len_142823_71 | -
Maltohexaose transport via ABC system (periplasm) | ATP [cytosol] + H2O [cytosol] + Maltohexaose [periplasm] => ADP [cytosol] + H+ [cytosol] + Maltohexaose [cytosol] + Phosphate [cytosol] | several | - | k141_98_flag_0_multi_1955_0000_len_72914_10 | -
Methanol reversible transport via diffusion (periplasm) | Methanol [periplasm] <=> Methanol [cytosol] | several | - | none (spontaneous) | -
L-methionine transport via ABC system (periplasm) | ATP [cytosol] + H2O [cytosol] + L-Methionine [periplasm] => ADP [cytosol] + H+ [cytosol] + L-Methionine [cytosol] + Phosphate [cytosol] | several | - | (k141_393_flag_0_multi_1602_9528_len_95166_82 and k141_98_flag_0_multi_1955_0000_len_72914_35) or (k141_98_flag_0_multi_1955_0000_len_72914_35 and k141_98_flag_0_multi_1955_0000_len_72914_36) or (k141_393_flag_0_multi_1602_9528_len_95166_82 and k141_98_flag_0_multi_1955_0000_len_72914_35 and k141_98_flag_0_multi_1955_0000_len_72914_36) | -
S-methylmethionine permease (periplasm) | H+ [periplasm] + S-Methyl-L-methionine [periplasm] => H+ [cytosol] + S-Methyl-L-methionine [cytosol] | several | - | k141_325_flag_0_multi_1538_4822_len_71425_45 | -
Nickel transport out via antiport (periplasm) | H+ [periplasm] + Potassium [periplasm] + Nickel [cytosol] => H+ [cytosol] + Potassium [cytosol] + Nickel [periplasm] | several | - | k141_27_flag_0_multi_2193_0726_len_9664_7 or k141_301_flag_0_multi_1972_0000_len_74453_25 or (k141_27_flag_0_multi_2193_0726_len_9664_7 and k141_301_flag_0_multi_1972_0000_len_74453_25) | -
Oxaloacetate transport via proton symport 2 H  periplasm | 2 H+ [periplasm] + Oxaloacetate [periplasm] => 2 H+ [cytosol] + Oxaloacetate [cytosol] | several | - | k141_236_flag_0_multi_1863_0730_len_142823_71 | -
Orotate transport via proton symport (2 H) (periplasm) | 2 H+ [periplasm] + Orotate [periplasm] => 2 H+ [cytosol] + Orotate [cytosol] | several | - | k141_236_flag_0_multi_1863_0730_len_142823_71 | -
Oxalate:Formate antiporter (periplasm) | Formate [cytosol] + Oxalate [periplasm] <=> Formate [periplasm] + Oxalate [cytosol] | several | - | k141_284_flag_0_multi_1343_7267_len_264416_102 | -
Phosphatidate transport via ABC system (n-C12:0, periplasm) | ATP [cytosol] + H2O [cytosol] + 1,2-didodecanoyl-sn-glycerol 3-phosphate [cytosol] => ADP [cytosol] + H+ [cytosol] + 1,2-didodecanoyl-sn-glycerol 3-phosphate [periplasm] + Phosphate [cytosol] | several | - | k141_156_flag_0_multi_1414_1518_len_117468_50 or k141_284_flag_0_multi_1343_7267_len_264416_5 or k141_363_flag_1_multi_1888_4775_len_86865_63 or k141_407_flag_0_multi_1876_0505_len_37680_22 | -